One subsystem of SRR9220520.asm1 (Gibbons-Lab/2021_microbiome_course_data), a genome-scale metabolic model of an organism or community that the file does not name: 27 reactions and 15 genes.
The model file names no subsystems; reactions are grouped by the subsystem or pathway that their identifiers have in BiGG, VMH, KEGG or MetaCyc, so a group may be only a fragment of its pathway.

reaction | equation | compartment | EC | gene rule | PMID
Acireductone dioxygenase | 1,2-Dihydroxy-5-(methylthio)pent-1-en-3-one + O2 → 4-Methylthio-2-oxobutanoate + Formate + H+ | cytosol | 1.13.11.54 | - | -
Methionine transaminase | 4-Methylthio-2-oxobutanoate + L-Glutamate ⇌ 2-Oxoglutarate + H+ + L-Methionine | cytosol | 2.6.1.5, 2.6.1.57 | k141_29_19 | -
Methionine adenosyltransferase | ATP + H2O + L-Methionine → S-Adenosyl-L-methionine + Phosphate + Diphosphate | cytosol | 2.5.1.6 | k141_14_86 | -
Cytosine 5 methyltransferase | S-Adenosyl-L-methionine + Cytosine ⇌ 5-Methylcytosine + S-Adenosyl-L-homocysteine + H+ | cytosol | 2.1.1.37 | - | -
S-adenosylhomocysteine nucleosidase | S-Adenosyl-L-homocysteine + H2O → Adenine + S-Ribosyl-L-homocysteine | cytosol | 3.2.2.9 | k141_26_120 | -
S-ribosylhomocysteine cleavage enzyme | S-Ribosyl-L-homocysteine → 4,5-dihydroxy-2,3-pentanedione + L-Homocysteine | cytosol | 4.4.1.21 | k141_14_20 | -
Cystathionine beta synthase | L-Homocysteine + L-Serine → L-Cystathionine + H2O | cytosol | 4.2.1.22 | k141_14_16 | -
Cystathionine g lyase | L-Cystathionine + H2O → 2-Oxobutanoate + L-Cysteine + Ammonium | cytosol | 4.4.1.1 | k141_14_17 or k141_31_3 | -
Metb1 (rev) | O Acetyl L homoserine + L-Cysteine ⇌ Acetate + L-Cystathionine + H+ | cytosol | 2.5.1.48 | k141_14_17 or k141_14_40 | -
HCYSS2 | Acetate + H+ + L-Homocysteine + Sulfite + Oxidized thioredoxin → O Acetyl L homoserine + Reduced thioredoxin + Thiosulfate | cytosol | - | k141_14_155 | -
O acetylhomoserine  thiol  lyase | O Acetyl L homoserine + Methanethiol → Acetate + H+ + L-Methionine | cytosol | 2.5.1.49 | k141_14_155 or (k141_14_16 and k141_31_3) | -
Methionine g lyase | H2O + L-Methionine → 2-Oxobutanoate + Methanethiol + Ammonium | cytosol | 4.4.1.11 | k141_14_155 or k141_14_17 | -
MS_1 | L-Homocysteine + 5 Methyltetrahydropteroyltri L glutamate C25H36N8O12 ⇌ Tetrahydropteroyltri L glutamate C24H34N8O12 + L-Methionine | cytosol | - | k141_14_479 | -
O acetylhomoserine  thiol  lyase | O Acetyl L homoserine + Hydrogen sulfide → Acetate + H+ + L-Homocysteine | cytosol | 2.5.1.49 | k141_14_155 or k141_14_17 or k141_31_3 | -
Homocysteine S-methyltransferase | S-Adenosyl-L-methionine + L-Homocysteine → S-Adenosyl-L-homocysteine + H+ + L-Methionine | cytosol | 2.1.1.10 | k141_8_137 | -
Homocysteine Methyltransferase | L-Homocysteine + S-Methyl-L-methionine → H+ + 2 L-Methionine | cytosol | 2.1.1.10 | - | -
Methionine synthase | 5-Methyltetrahydrofolate + L-Homocysteine → H+ + L-Methionine + 5,6,7,8-Tetrahydrofolate | cytosol | 2.1.1.13 | k141_14_328 | -
5 methyltetrahydropteroyltriglutamate homocysteine S methyltransferase | L-Homocysteine + 5 Methyltetrahydropteroyltri L glutamate C25H36N8O12 → Tetrahydropteroyltri L glutamate C24H34N8O12 + L-Methionine | cytosol | 2.1.1.14 | k141_14_328 | -
O succinylhomoserine lyase  H2S | Hydrogen sulfide + O-Succinyl-L-homoserine ⇌ L-Homocysteine + Succinate + H+ | cytosol | 2.5.1.-, 2.5.1.48 | k141_14_17 or k141_31_3 | -
O-succinylhomoserine lyase (H2S) | Hydrogen sulfide + O-Succinyl-L-homoserine ⇌ H+ + L-Homocysteine + Succinate | cytosol | 2.5.1.-, 2.5.1.48 | k141_14_155 or k141_14_17 | -
L-methionine-S-oxide reductase | L-Methionine Sulfoxide + Reduced thioredoxin → H2O + L-Methionine + Oxidized thioredoxin | cytosol | 1.8.4.13, 1.8.4.14 | - | -
L-methionine-R-sulfoxide reductase | L-methionine-R-sulfoxide + Reduced thioredoxin → H2O + L-Methionine + Oxidized thioredoxin | cytosol | 1.8.4.14 | - | -
Cystathionine b-lyase | L-Cystathionine + H2O → L-Homocysteine + Ammonium + Pyruvate | cytosol | 4.4.1.8 | k141_14_17 or k141_14_189 or k141_14_40 or k141_8_215 | -
O-succinylhomoserine lyase (L-cysteine) | L-Cysteine + O-Succinyl-L-homoserine → L-Cystathionine + H+ + Succinate | cytosol | 2.5.1.48 | k141_14_155 or k141_14_17 or k141_14_40 or k141_31_3 | -
Homoserine O trans acetylase | Acetyl-CoA + L-Homoserine → O Acetyl L homoserine + Coenzyme A | cytosol | 2.3.1.31 | k141_14_155 or k141_18_72 | -
Homoserine O-succinyltransferase | L-Homoserine + Succinyl-CoA → Coenzyme A + O-Succinyl-L-homoserine | cytosol | 2.3.1.46 | k141_18_72 | -
O succinylhomoserine lyase  elimination   reversible | H2O + O-Succinyl-L-homoserine → 2-Oxobutanoate + H+ + Ammonium + Succinate | cytosol | 2.5.1.48, 4.2.99.9 | k141_14_17 or k141_31_3 | -

Subsystem: Methionine Metabolism